One subsystem of EMBL GEMs Acidaminococcus intestini RyC MR95, a genome-scale metabolic model of Acidaminococcus intestini RyC MR95: 89 reactions and 31 genes.
The model file names no subsystems; reactions are grouped by the subsystem or pathway that their identifiers have in BiGG, VMH, KEGG or MetaCyc, so a group may be only a fragment of its pathway.

1. 3-oxoacyl-[acyl-carrier-protein] reductase (n-C4:0), EC 1.1.1.100
   Acetoacetyl-ACP + H+ + Nicotinamide adenine dinucleotide phosphate - reduced <-> (3R)-3-Hydroxyacyl-[acyl-carrier protein] + Nicotinamide adenine dinucleotide phosphate  (cytosol)
   Genes: NQ562_RS08245 [WP_009014506_1] or NQ562_RS10370 [WP_009015309_1] or NQ562_RS07845 [WP_009015975_1]

2. 3-hydroxyacyl-[acyl-carrier-protein] dehydratase (n-C4:0), EC 4.2.1.58
   (3R)-3-Hydroxyacyl-[acyl-carrier protein] -> But-2-enoyl-[acyl-carrier protein] + H2O  (cytosol)
   Genes: fabZ [WP_014128804_1]

3. Enoyl-[acyl-carrier-protein] reductase (NADH) (n-C4:0), EC 2.3.1.-
   But-2-enoyl-[acyl-carrier protein] + H+ + Nicotinamide adenine dinucleotide - reduced -> Butyryl-ACP (n-C4:0ACP) + Nicotinamide adenine dinucleotide  (cytosol)

4. 3-oxoacyl-[acyl-carrier-protein] synthase (n-C6:0), EC 2.3.1.86
   Butyryl-ACP (n-C4:0ACP) + H+ + Malonyl-[acyl-carrier protein] -> 3-Oxohexanoyl-[acyl-carrier protein] + Acyl carrier protein + CO2  (cytosol)
   Genes: fabF [WP_009015759_1] or NQ562_RS04005 [WP_009015764_1]

5. 3-oxoacyl-[acyl-carrier-protein] reductase (n-C6:0), EC 2.3.1.86
   3-Oxohexanoyl-[acyl-carrier protein] + H+ + Nicotinamide adenine dinucleotide phosphate - reduced <-> (R)-3-Hydroxyhexanoyl-[acyl-carrier protein] + Nicotinamide adenine dinucleotide phosphate  (cytosol)
   Genes: NQ562_RS08245 [WP_009014506_1] or NQ562_RS10370 [WP_009015309_1] or NQ562_RS07845 [WP_009015975_1]

6. 3-hydroxyacyl-[acyl-carrier-protein] dehydratase (n-C6:0), EC 4.2.1.59
   (R)-3-Hydroxyhexanoyl-[acyl-carrier protein] -> H2O + Trans-Hex-2-enoyl-[acyl-carrier protein]  (cytosol)
   Genes: fabZ [WP_014128804_1]

7. Enoyl-[acyl-carrier-protein] reductase (NADH) (n-C6:0), EC 2.3.1.-
   H+ + Nicotinamide adenine dinucleotide - reduced + Trans-Hex-2-enoyl-[acyl-carrier protein] -> Hexanoyl-ACP (n-C6:0ACP) + Nicotinamide adenine dinucleotide  (cytosol)

8. 3-oxoacyl-[acyl-carrier-protein] synthase (n-C8:0), EC 2.3.1.86
   H+ + Hexanoyl-ACP (n-C6:0ACP) + Malonyl-[acyl-carrier protein] -> 3-Oxooctanoyl-[acyl-carrier protein] + Acyl carrier protein + CO2  (cytosol)
   Genes: fabF [WP_009015759_1] or NQ562_RS04005 [WP_009015764_1]

9. 3-oxoacyl-[acyl-carrier-protein] reductase (n-C8:0), EC 2.3.1.86
   3-Oxooctanoyl-[acyl-carrier protein] + H+ + Nicotinamide adenine dinucleotide phosphate - reduced <-> (R)-3-Hydroxyoctanoyl-[acyl-carrier protein] + Nicotinamide adenine dinucleotide phosphate  (cytosol)
   Genes: NQ562_RS08245 [WP_009014506_1] or NQ562_RS10370 [WP_009015309_1] or NQ562_RS07845 [WP_009015975_1]

10. 3-hydroxyacyl-[acyl-carrier-protein] dehydratase (n-C8:0), EC 4.2.1.59
   (R)-3-Hydroxyoctanoyl-[acyl-carrier protein] -> H2O + Trans-Oct-2-enoyl-[acyl-carrier protein]  (cytosol)
   Genes: fabZ [WP_014128804_1]

11. Enoyl-[acyl-carrier-protein] reductase (NADH) (n-C8:0), EC 2.3.1.-
   H+ + Nicotinamide adenine dinucleotide - reduced + Trans-Oct-2-enoyl-[acyl-carrier protein] -> Nicotinamide adenine dinucleotide + Octanoyl-ACP (n-C8:0ACP)  (cytosol)

12. 3-oxoacyl-[acyl-carrier-protein] synthase (n-C10:0), EC 2.3.1.86
   H+ + Malonyl-[acyl-carrier protein] + Octanoyl-ACP (n-C8:0ACP) -> 3-Oxodecanoyl-[acyl-carrier protein] + Acyl carrier protein + CO2  (cytosol)
   Genes: fabF [WP_009015759_1] or NQ562_RS04005 [WP_009015764_1]

13. 3-oxoacyl-[acyl-carrier-protein] reductase (n-C10:0), EC 2.3.1.86
   3-Oxodecanoyl-[acyl-carrier protein] + H+ + Nicotinamide adenine dinucleotide phosphate - reduced <-> (R)-3-Hydroxydecanoyl-[acyl-carrier protein] + Nicotinamide adenine dinucleotide phosphate  (cytosol)
   Genes: NQ562_RS08245 [WP_009014506_1] or NQ562_RS10370 [WP_009015309_1] or NQ562_RS07845 [WP_009015975_1]

14. 3-hydroxyacyl-[acyl-carrier-protein] dehydratase (n-C10:0), EC 4.2.1.59
   (R)-3-Hydroxydecanoyl-[acyl-carrier protein] -> H2O + Trans-Dec-2-enoyl-[acyl-carrier protein]  (cytosol)
   Genes: fabZ [WP_014128804_1]

15. Enoyl-[acyl-carrier-protein] reductase (NADPH) (n-C10:0), EC 2.3.1.86
   H+ + Nicotinamide adenine dinucleotide phosphate - reduced + Trans-Dec-2-enoyl-[acyl-carrier protein] -> Decanoyl-ACP (n-C10:0ACP) + Nicotinamide adenine dinucleotide phosphate  (cytosol)

16. 3-oxoacyl-[acyl-carrier-protein] synthase (n-C12:0), EC 2.3.1.86
   Decanoyl-ACP (n-C10:0ACP) + H+ + Malonyl-[acyl-carrier protein] -> 3-Oxododecanoyl-[acyl-carrier protein] + Acyl carrier protein + CO2  (cytosol)
   Genes: fabF [WP_009015759_1] or NQ562_RS04005 [WP_009015764_1]

17. 3-oxoacyl-[acyl-carrier-protein] reductase (n-C12:0), EC 2.3.1.86
   3-Oxododecanoyl-[acyl-carrier protein] + H+ + Nicotinamide adenine dinucleotide phosphate - reduced <-> (R)-3-Hydroxydodecanoyl-[acyl-carrier protein] + Nicotinamide adenine dinucleotide phosphate  (cytosol)
   Genes: NQ562_RS08245 [WP_009014506_1] or NQ562_RS10370 [WP_009015309_1] or NQ562_RS07845 [WP_009015975_1]

18. 3-hydroxyacyl-[acyl-carrier-protein] dehydratase (n-C12:0), EC 4.2.1.59
   (R)-3-Hydroxydodecanoyl-[acyl-carrier protein] -> H2O + Trans-Dodec-2-enoyl-[acyl-carrier protein]  (cytosol)
   Genes: fabZ [WP_014128804_1]

19. Enoyl-[acyl-carrier-protein] reductase (NADH) (n-C12:0), EC 2.3.1.-
   H+ + Nicotinamide adenine dinucleotide - reduced + Trans-Dodec-2-enoyl-[acyl-carrier protein] -> Dodecanoyl-ACP (n-C12:0ACP) + Nicotinamide adenine dinucleotide  (cytosol)

20. 3-oxoacyl-[acyl-carrier-protein] synthase (n-C14:0), EC 2.3.1.86
   Dodecanoyl-ACP (n-C12:0ACP) + H+ + Malonyl-[acyl-carrier protein] -> 3-Oxotetradecanoyl-[acyl-carrier protein] + Acyl carrier protein + CO2  (cytosol)
   Genes: fabF [WP_009015759_1] or NQ562_RS04005 [WP_009015764_1]

21. 3-oxoacyl-[acyl-carrier-protein] reductase (n-C14:0), EC 2.3.1.86
   3-Oxotetradecanoyl-[acyl-carrier protein] + H+ + Nicotinamide adenine dinucleotide phosphate - reduced <-> (R)-3-Hydroxytetradecanoyl-[acyl-carrier protein] + Nicotinamide adenine dinucleotide phosphate  (cytosol)
   Genes: NQ562_RS08245 [WP_009014506_1] or NQ562_RS10370 [WP_009015309_1] or NQ562_RS07845 [WP_009015975_1]

22. 3-hydroxyacyl-[acyl-carrier-protein] dehydratase (n-C14:0), EC 4.2.1.59
   (R)-3-Hydroxytetradecanoyl-[acyl-carrier protein] -> H2O + Trans-Tetradec-2-enoyl-[acyl-carrier protein]  (cytosol)
   Genes: fabZ [WP_014128804_1]

23. Enoyl-[acyl-carrier-protein] reductase (NADH) (n-C14:0), EC 2.3.1.-
   H+ + Nicotinamide adenine dinucleotide - reduced + Trans-Tetradec-2-enoyl-[acyl-carrier protein] -> Myristoyl-ACP (n-C14:0ACP) + Nicotinamide adenine dinucleotide  (cytosol)

24. 3-oxoacyl-[acyl-carrier-protein] synthase (n-C16:0), EC 2.3.1.86
   H+ + Malonyl-[acyl-carrier protein] + Myristoyl-ACP (n-C14:0ACP) -> 3-Oxohexadecanoyl-[acyl-carrier protein] + Acyl carrier protein + CO2  (cytosol)
   Genes: fabF [WP_009015759_1] or NQ562_RS04005 [WP_009015764_1]

25. 3-oxoacyl-[acyl-carrier-protein] reductase (n-C16:0), EC 2.3.1.86
   3-Oxohexadecanoyl-[acyl-carrier protein] + H+ + Nicotinamide adenine dinucleotide phosphate - reduced <-> R-3-hydroxypalmitoyl-[acyl-carrier protein] + Nicotinamide adenine dinucleotide phosphate  (cytosol)
   Genes: NQ562_RS08245 [WP_009014506_1] or NQ562_RS10370 [WP_009015309_1] or NQ562_RS07845 [WP_009015975_1]

26. 3-hydroxyacyl-[acyl-carrier-protein] dehydratase (n-C16:0), EC 4.2.1.59
   R-3-hydroxypalmitoyl-[acyl-carrier protein] -> H2O + Trans-Hexadec-2-enoyl-[acyl-carrier protein]  (cytosol)
   Genes: fabZ [WP_014128804_1]

27. Enoyl-[acyl-carrier-protein] reductase (NADH) (n-C16:0), EC 1.3.1.9
   H+ + Nicotinamide adenine dinucleotide - reduced + Trans-Hexadec-2-enoyl-[acyl-carrier protein] -> Nicotinamide adenine dinucleotide + Palmitoyl-ACP (n-C16:0ACP)  (cytosol)

28. 3-oxoacyl-[acyl-carrier-protein] synthase (n-C18:0), EC 2.3.1.41
   H+ + Malonyl-[acyl-carrier protein] + Palmitoyl-ACP (n-C16:0ACP) -> 3-Oxooctadecanoyl-[acyl-carrier protein] + Acyl carrier protein + CO2  (cytosol)
   Genes: fabF [WP_009015759_1] or NQ562_RS04005 [WP_009015764_1]

29. 3-oxoacyl-[acyl-carrier-protein] reductase (n-C18:0), EC 1.1.1.100
   3-Oxooctadecanoyl-[acyl-carrier protein] + H+ + Nicotinamide adenine dinucleotide phosphate - reduced <-> (R)-3-Hydroxyoctadecanoyl-[acyl-carrier protein] + Nicotinamide adenine dinucleotide phosphate  (cytosol)
   Genes: NQ562_RS08245 [WP_009014506_1] or NQ562_RS10370 [WP_009015309_1] or NQ562_RS07845 [WP_009015975_1]

30. 3-hydroxyacyl-[acyl-carrier-protein] dehydratase (n-C18:0), EC 4.2.1.61
   (R)-3-Hydroxyoctadecanoyl-[acyl-carrier protein] -> H2O + Trans-octadec-2-enoyl-[acyl-carrier protein]  (cytosol)
   Genes: fabZ [WP_014128804_1]

31. Enoyl-[acyl-carrier-protein] reductase (NADH) (n-C18:0), EC 1.3.1.9
   H+ + Nicotinamide adenine dinucleotide - reduced + Trans-octadec-2-enoyl-[acyl-carrier protein] -> Nicotinamide adenine dinucleotide + Octadecanoyl-ACP (n-C18:0ACP)  (cytosol)

32. Acyl-[acyl-carrier-protein] synthetase (n-C14:0), EC 6.2.1.20
   Acyl carrier protein + ATP + Tetradecanoate (n-C14:0) -> AMP + Myristoyl-ACP (n-C14:0ACP) + Diphosphate  (cytosol)

33. Acyl-[acyl-carrier-protein] synthetase  (n-C14:1), EC 6.2.1.20
   Acyl carrier protein + ATP + Tetradecenoate (n-C14:1) -> AMP + Diphosphate + Cis-tetradec-7-enoyl-[acyl-carrier protein] (n-C14:1)  (cytosol)

34. 3-oxoacyl-[acyl-carrier-protein] synthase (n-C16:1), EC 2.3.1.41
   H+ + Malonyl-[acyl-carrier protein] + Cis-tetradec-7-enoyl-[acyl-carrier protein] (n-C14:1) -> 3-oxo-cis-palm-9-eoyl-[acyl-carrier protein] + Acyl carrier protein + CO2  (cytosol)
   Genes: fabF [WP_009015759_1] or NQ562_RS04005 [WP_009015764_1]

35. 3-oxoacyl-[acyl-carrier-protein] reductase (n-C16:1), EC 1.1.1.100
   3-oxo-cis-palm-9-eoyl-[acyl-carrier protein] + H+ + Nicotinamide adenine dinucleotide phosphate - reduced -> (R)-3-hydroxy-cis-palm-9-eoyl-[acyl-carrier protein] + Nicotinamide adenine dinucleotide phosphate  (cytosol)
   Genes: NQ562_RS08245 [WP_009014506_1] or NQ562_RS10370 [WP_009015309_1] or NQ562_RS07845 [WP_009015975_1]

36. 3-hydroxyacyl-[acyl-carrier-protein] dehydratase (n-C16:1), EC 4.2.1.61
   (R)-3-hydroxy-cis-palm-9-eoyl-[acyl-carrier protein] -> H2O + Trans-3-cis-9-palmitoleoyl-[acyl-carrier protein]  (cytosol)
   Genes: fabZ [WP_014128804_1]

37. Enoyl-[acyl-carrier-protein] reductase (NADH) (n-C16:1), EC 1.3.1.9
   H+ + Nicotinamide adenine dinucleotide - reduced + Trans-3-cis-9-palmitoleoyl-[acyl-carrier protein] -> Cis-hexadec-9-enoyl-[acyl-carrier protein] (n-C16:1) + Nicotinamide adenine dinucleotide  (cytosol)

38. 3-oxoacyl-[acyl-carrier-protein] synthase (n-C18:1), EC 2.3.1.179
   H+ + Cis-hexadec-9-enoyl-[acyl-carrier protein] (n-C16:1) + Malonyl-[acyl-carrier protein] -> 3-oxo-cis-vacc-11-enoyl-[acyl-carrier protein] + Acyl carrier protein + CO2  (cytosol)
   Genes: fabF [WP_009015759_1] or NQ562_RS04005 [WP_009015764_1]

39. 3-oxoacyl-[acyl-carrier-protein] reductase (n-C18:1), EC 1.1.1.100
   3-oxo-cis-vacc-11-enoyl-[acyl-carrier protein] + H+ + Nicotinamide adenine dinucleotide phosphate - reduced -> (R)-3-hydroxy-cis-vacc-11-enoyl-[acyl-carrier protein] + Nicotinamide adenine dinucleotide phosphate  (cytosol)
   Genes: NQ562_RS08245 [WP_009014506_1] or NQ562_RS10370 [WP_009015309_1] or NQ562_RS07845 [WP_009015975_1]

40. 3-hydroxyacyl-[acyl-carrier-protein] dehydratase (n-C18:1), EC 4.2.1.61
   (R)-3-hydroxy-cis-vacc-11-enoyl-[acyl-carrier protein] -> H2O + Trans-3-cis-11-vacceoyl-[acyl-carrier protein]  (cytosol)
   Genes: fabZ [WP_014128804_1]

41. Enoyl-[acyl-carrier-protein] reductase (NADH) (n-C18:1), EC 1.3.1.9
   H+ + Nicotinamide adenine dinucleotide - reduced + Trans-3-cis-11-vacceoyl-[acyl-carrier protein] -> Nicotinamide adenine dinucleotide + Cis-octadec-11-enoyl-[acyl-carrier protein] (n-C18:1)  (cytosol)

42. Acyl-[acyl-carrier-protein] synthetase  (n-C16:0), EC 6.2.1.20
   Acyl carrier protein + ATP + Hexadecanoate (n-C16:0) -> AMP + Palmitoyl-ACP (n-C16:0ACP) + Diphosphate  (cytosol)

43. Acyl-[acyl-carrier-protein] synthetase  (n-C16:1)
   Acyl carrier protein + ATP + Hexadecenoate (n-C16:1) -> AMP + Cis-hexadec-9-enoyl-[acyl-carrier protein] (n-C16:1) + Diphosphate  (cytosol)

44. Acyl-[acyl-carrier-protein] synthetase  (n-C18:0), EC 6.2.1.20
   Acyl carrier protein + ATP + Octadecanoate (n-C18:0) -> AMP + Octadecanoyl-ACP (n-C18:0ACP) + Diphosphate  (cytosol)

45. Trans-2-decenoyl-ACP isomerase
   Trans-Dec-2-enoyl-[acyl-carrier protein] <-> Cis-dec-3-enoyl-[acyl-carrier protein] (n-C10:1)  (cytosol)

46. 3-oxoacyl-[acyl-carrier-protein] synthase (n-C12:1), EC 2.3.1.41
   Cis-dec-3-enoyl-[acyl-carrier protein] (n-C10:1) + H+ + Malonyl-[acyl-carrier protein] -> 3-oxo-cis-dodec-5-enoyl-[acyl-carrier protein] + Acyl carrier protein + CO2  (cytosol)
   Genes: fabF [WP_009015759_1] or NQ562_RS04005 [WP_009015764_1]

47. 3-oxoacyl-[acyl-carrier-protein] reductase (n-C12:1), EC 1.1.1.100
   3-oxo-cis-dodec-5-enoyl-[acyl-carrier protein] + H+ + Nicotinamide adenine dinucleotide phosphate - reduced -> (R)-3-hydroxy-cis-dodec-5-enoyl-[acyl-carrier protein] + Nicotinamide adenine dinucleotide phosphate  (cytosol)
   Genes: NQ562_RS08245 [WP_009014506_1] or NQ562_RS10370 [WP_009015309_1] or NQ562_RS07845 [WP_009015975_1]

48. 3-hydroxyacyl-[acyl-carrier-protein] dehydratase (n-C12:1), EC 4.2.1.61
   (R)-3-hydroxy-cis-dodec-5-enoyl-[acyl-carrier protein] -> H2O + Trans-3-cis-5-dodecenoyl-[acyl-carrier protein]  (cytosol)
   Genes: fabZ [WP_014128804_1]

49. Enoyl-[acyl-carrier-protein] reductase (NADPH) (n-C12:1), EC 1.3.1.10
   H+ + Nicotinamide adenine dinucleotide phosphate - reduced + Trans-3-cis-5-dodecenoyl-[acyl-carrier protein] -> Cis-dodec-5-enoyl-[acyl-carrier protein] (n-C12:1) + Nicotinamide adenine dinucleotide phosphate  (cytosol)

50. 3-oxoacyl-[acyl-carrier-protein] synthase (n-C14:1), EC 2.3.1.41
   Cis-dodec-5-enoyl-[acyl-carrier protein] (n-C12:1) + H+ + Malonyl-[acyl-carrier protein] -> 3-oxo-cis-myristol-7-eoyl-[acyl-carrier protein] + Acyl carrier protein + CO2  (cytosol)
   Genes: fabF [WP_009015759_1] or NQ562_RS04005 [WP_009015764_1]

51. 3-oxoacyl-[acyl-carrier-protein] reductase (n-C14:1), EC 1.1.1.100
   3-oxo-cis-myristol-7-eoyl-[acyl-carrier protein] + H+ + Nicotinamide adenine dinucleotide phosphate - reduced -> (R)-3-hydroxy-cis-myristol-7-eoyl-[acyl-carrier protein] + Nicotinamide adenine dinucleotide phosphate  (cytosol)
   Genes: NQ562_RS08245 [WP_009014506_1] or NQ562_RS10370 [WP_009015309_1] or NQ562_RS07845 [WP_009015975_1]

52. 3-hydroxyacyl-[acyl-carrier-protein] dehydratase (n-C14:1), EC 4.2.1.61
   (R)-3-hydroxy-cis-myristol-7-eoyl-[acyl-carrier protein] -> H2O + Trans-3-cis-7-myristoleoyl-[acyl-carrier protein]  (cytosol)
   Genes: fabZ [WP_014128804_1]

53. Enoyl-[acyl-carrier-protein] reductase (NADH) (n-C14:1), EC 1.3.1.9
   H+ + Nicotinamide adenine dinucleotide - reduced + Trans-3-cis-7-myristoleoyl-[acyl-carrier protein] -> Nicotinamide adenine dinucleotide + Cis-tetradec-7-enoyl-[acyl-carrier protein] (n-C14:1)  (cytosol)

54. D-alanine-D-alanine ligase (reversible), EC 6.3.2.4
   2 D-Alanine + ATP <-> ADP + D-Alanyl-D-alanine + H+ + Phosphate  (cytosol)
   Genes: NQ562_RS04440 [WP_009016206_1]

55. UDP-N-acetylmuramoyl-L-alanyl-D-glutamyl-meso-2,6-diaminopimeloyl-D-alanyl-D-alanine synthetase, EC 6.3.2.10
   D-Alanyl-D-alanine + ATP + UDP-N-acetylmuramoyl-L-alanyl-D-gamma-glutamyl-meso-2,6-diaminopimelate -> ADP + H+ + Phosphate + UDP-N-acetylmuramoyl-L-alanyl-D-glutamyl-meso-2,6-diaminopimeloyl-D-alanyl-D-alanine  (cytosol)
   Genes: NQ562_RS04415 [WP_014128687_1]

56. Phospho-N-acetylmuramoyl-pentapeptide-transferase (meso-2,6-diaminopimelate), EC 2.7.8.13
   Undecaprenyl phosphate + UDP-N-acetylmuramoyl-L-alanyl-D-glutamyl-meso-2,6-diaminopimeloyl-D-alanyl-D-alanine -> Undecaprenyl-diphospho-N-acetylmuramoyl-L-alanyl-D-glutamyl-meso-2,6-diaminopimeloyl-D-alanyl-D-alanine + UMP  (cytosol)
   Genes: mraY [WP_009016202_1]

57. UDP-N-acetylglucosamine-N-acetylmuramyl-(pentapeptide)pyrophosphoryl-undecaprenol N-acetylglucosamine transferase, EC 2.4.1.227
   UDP-N-acetyl-D-glucosamine + Undecaprenyl-diphospho-N-acetylmuramoyl-L-alanyl-D-glutamyl-meso-2,6-diaminopimeloyl-D-alanyl-D-alanine -> H+ + Undecaprenyl-diphospho-N-acetylmuramoyl-(N-acetylglucosamine)-L-ala-D-glu-meso-2,6-diaminopimeloyl-D-ala-D-ala + UDP  (cytosol)
   Genes: murG [WP_009016204_1]

58. PBP substrate translocator
   Undecaprenyl-diphospho-N-acetylmuramoyl-(N-acetylglucosamine)-L-ala-D-glu-meso-2,6-diaminopimeloyl-D-ala-D-ala [cytosol] <-> Undecaprenyl-diphospho-N-acetylmuramoyl-(N-acetylglucosamine)-L-ala-D-glu-meso-2,6-diaminopimeloyl-D-ala-D-ala [extracellular space]
   Genes: NQ562_RS04450 [WP_009016208_1]

59. Fatty-acid-CoA thioesterase (tetradecanoate), EC 3.1.2.2
   H2O + Tetradecanoyl-CoA (n-C14:0CoA) -> Coenzyme A + H+ + Tetradecanoate (n-C14:0)  (cytosol)
   Genes: NQ562_RS01130 [WP_009016280_1]

60. Fatty-acid-CoA thioesterase (hexadecanoate), EC 3.1.2.22
   H2O + Palmitoyl-CoA (n-C16:0CoA) -> Coenzyme A + H+ + Hexadecanoate (n-C16:0)  (cytosol)
   Genes: NQ562_RS01130 [WP_009016280_1]

61. Fatty-acid-CoA thioesterase (hexanoate)
   H2O + Hexanoyl-CoA (n-C6:0CoA) -> Coenzyme A + H+ + Hexanoate (n-C6:0)  (cytosol)

62. Fatty-acid-CoA ligase (dodecanoate transport via vectoral Co-A coupling)
   ATP [cytosol] + Coenzyme A [cytosol] + Dodecanoate (n-C12:0) [periplasm] + H+ [periplasm] -> AMP [cytosol] + Dodecanoyl-CoA (n-C12:0CoA) [cytosol] + H+ [cytosol] + Diphosphate [cytosol]

63. Fatty-acid-CoA ligase (tetradecenoate transport via vectoral Co-A coupling)
   ATP [cytosol] + Coenzyme A [cytosol] + H+ [periplasm] + Tetradecenoate (n-C14:1) [periplasm] -> AMP [cytosol] + H+ [cytosol] + Diphosphate [cytosol] + Tetradecenoyl-CoA (n-C14:1CoA) [cytosol]

64. Fatty-acid-CoA ligase (hexadecenoate transport via vectoral Co-A coupling)
   ATP [cytosol] + Coenzyme A [cytosol] + H+ [periplasm] + Hexadecenoate (n-C16:1) [periplasm] -> AMP [cytosol] + H+ [cytosol] + Hexadecenoyl-CoA (n-C16:1CoA) [cytosol] + Diphosphate [cytosol]

65. Fatty-acid-CoA thioesterase (hexadecenoate)
   H2O + Hexadecenoyl-CoA (n-C16:1CoA) -> Coenzyme A + H+ + Hexadecenoate (n-C16:1)  (cytosol)
   Genes: NQ562_RS01130 [WP_009016280_1]

66. Glucosamine-1-phosphate N-acetyltransferase, EC 2.3.1.157
   Acetyl-CoA + D-Glucosamine 1-phosphate -> N-Acetyl-D-glucosamine 1-phosphate + Coenzyme A + H+  (cytosol)
   Genes: glmU [WP_009015495_1]

67. UDP-N-acetylglucosamine diphosphorylase, EC 2.7.7.23
   N-Acetyl-D-glucosamine 1-phosphate + H+ + UTP -> Diphosphate + UDP-N-acetyl-D-glucosamine  (cytosol)
   Genes: glmU [WP_009015495_1]

68. UDP-N-acetylglucosamine 1-carboxyvinyltransferase, EC 2.5.1.7
   Phosphoenolpyruvate + UDP-N-acetyl-D-glucosamine -> Phosphate + UDP-N-acetyl-3-O-(1-carboxyvinyl)-D-glucosamine  (cytosol)
   Genes: murA [WP_014128812_1]

69. UDP-N-acetylenolpyruvoylglucosamine reductase, EC 1.3.1.98
   H+ + Nicotinamide adenine dinucleotide phosphate - reduced + UDP-N-acetyl-3-O-(1-carboxyvinyl)-D-glucosamine -> Nicotinamide adenine dinucleotide phosphate + UDP-N-acetylmuramate  (cytosol)
   Genes: murB [WP_014128668_1]

70. UDP-N-acetylmuramoyl-L-alanine synthetase, EC 6.3.2.8
   L-Alanine + ATP + UDP-N-acetylmuramate -> ADP + H+ + Phosphate + UDP-N-acetylmuramoyl-L-alanine  (cytosol)
   Genes: murC [WP_009016205_1]

71. UDP-N-acetylmuramoyl-L-alanyl-D-glutamate synthetase, EC 6.3.2.9
   ATP + D-Glutamate + UDP-N-acetylmuramoyl-L-alanine -> ADP + H+ + Phosphate + UDP-N-acetylmuramoyl-L-alanyl-D-glutamate  (cytosol)
   Genes: murD [WP_009016203_1]

72. UDP-N-acetylmuramoyl-L-alanyl-D-glutamyl-meso-2,6-diaminopimelate synthetase, EC 6.3.2.13
   Meso-2,6-Diaminoheptanedioate + ATP + UDP-N-acetylmuramoyl-L-alanyl-D-glutamate -> ADP + H+ + Phosphate + UDP-N-acetylmuramoyl-L-alanyl-D-gamma-glutamyl-meso-2,6-diaminopimelate  (cytosol)
   Genes: NQ562_RS04410 [WP_009016201_1]

73. Alpha-D-glucose cytidylyltransferase, EC 2.7.7.33
   CTP + D-Glucose 1-phosphate + H+ <-> Diphosphate + CDP-glucose  (cytosol)

74. CDP glucose 4 6 dehydratase, EC 4.2.1.45
   CDP-glucose -> H2O + CDP-4-dehydro-6-deoxy-D-glucose  (cytosol)

75. CDP 4 dehydro 6 deoxyglucose reductase
   H+ + Nicotinamide adenine dinucleotide - reduced + CDP-4-dehydro-6-deoxy-D-glucose -> H2O + Nicotinamide adenine dinucleotide + CDP-4-dehydro-3-6-dideoxy-D-glucose  (cytosol)

76. CDP abequose synthase
   H+ + Nicotinamide adenine dinucleotide - reduced + CDP-4-dehydro-3-6-dideoxy-D-glucose -> Nicotinamide adenine dinucleotide + CDP-abequose  (cytosol)

77. Glucose-1-phosphate thymidylyltransferase, EC 2.7.7.24
   DTTP + D-Glucose 1-phosphate + H+ -> DTDPglucose + Diphosphate  (cytosol)
   Genes: rfbA [WP_009015907_1]

78. DTDPglucose 4,6-dehydratase, EC 4.2.1.46
   DTDPglucose -> DTDP-4-dehydro-6-deoxy-D-glucose + H2O  (cytosol)
   Genes: rfbB [WP_009015908_1] or WP_009015913.1

79. DTDP-4-dehydrorhamnose 3,5-epimerase, EC 5.1.3.13
   DTDP-4-dehydro-6-deoxy-D-glucose -> DTDP-4-dehydro-6-deoxy-L-mannose  (cytosol)
   Genes: rfbC [WP_009015912_1]

80. DTDP-4-dehydrorhamnose reductase, EC 1.1.1.133
   DTDP-4-dehydro-6-deoxy-L-mannose + H+ + Nicotinamide adenine dinucleotide phosphate - reduced -> DTDP-L-rhamnose + Nicotinamide adenine dinucleotide phosphate  (cytosol)
   Genes: WP_009015910.1

81. UTP-glucose-1-phosphate uridylyltransferase (irreversible), EC 2.7.7.9
   D-Glucose 1-phosphate + H+ + UTP -> Diphosphate + UDPglucose  (cytosol)
   Genes: galU [WP_009014888_1] or NQ562_RS06515 [WP_009015893_1]

82. UDPglucose 6-dehydrogenase, EC 1.1.1.22
   H2O + 2 Nicotinamide adenine dinucleotide + UDPglucose -> 3 H+ + 2 Nicotinamide adenine dinucleotide - reduced + UDP-D-glucuronate  (cytosol)
   Genes: NQ562_RS02300 [WP_009014887_1]

83. Glutamine-fructose-6-phosphate transaminase, EC 2.6.1.16
   D-Fructose 6-phosphate + L-Glutamine -> D-Glucosamine 6-phosphate + L-Glutamate  (cytosol)
   Genes: glmS [WP_014128670_1]

84. Phosphoglucosamine mutase, EC 5.4.2.10
   D-Glucosamine 1-phosphate <-> D-Glucosamine 6-phosphate  (cytosol)
   Genes: glmM [WP_014128348_1]

85. Glutamate racemase, EC 5.1.1.3
   D-Glutamate <-> L-Glutamate  (cytosol)
   Genes: murI [WP_014129177_1]

86. Mannose-1-phosphate guanylyltransferase (GDP), EC 2.7.7.22
   GDP + H+ + D-Mannose 1-phosphate -> GDP-D-mannose + Phosphate  (cytosol)

87. O-antigen Acetyl-Transferase
   Acetyl-CoA + Undecaprenyl diphosphate galactose-rhamnose-mannose-abequose -> Coenzyme A + Undecaprenyl diphosphate galactose-rhamnose-mannose-abequose-acetyl  (cytosol)

88. Undecaprenyl-diphosphatase
   H2O + Undecaprenyl diphosphate -> H+ + Phosphate + Undecaprenyl phosphate  (cytosol)
   Genes: NQ562_RS09685 [WP_014129084_1]

89. Undecaprenyl phosphate 4-amino-4-deoxy L-arabinose synthase
   Undecaprenyl phosphate + Uridine 5''-diphospho-{beta}-4-deoxy-4-amino-L-arabinose -> Undecaprenyl phosphate-4-amino-4-deoxy-L-arabinose + UDP  (cytosol)
   Genes: WP_009016188.1

Genes: fabZ, NQ562_RS08245, NQ562_RS10370, NQ562_RS07845, fabF, NQ562_RS04005, NQ562_RS04440, NQ562_RS01130, glmU, rfbA, galU, NQ562_RS06515, glmS, murI, mraY, glmM, rfbC, WP_009015910.1, rfbB, WP_009015913.1, NQ562_RS04410, NQ562_RS04450, murA, murG, murD, murC, murB, NQ562_RS09685, NQ562_RS02300, NQ562_RS04415, WP_009016188.1

Subsystem: Cell Envelope Biosynthesis